A KEGG organism pathway
Organism: Kwoniella europaea (Eukaryotes > Fungi > Basidiomycetes > Tremellomycetes) (part 7 of 8)
Derived from the reference map by orthology, which does not show that the pathway is active here.

[Further reactions]
* 3-Indoleacetonitrile <=> Indole-3-acetate. 3-Indoleacetonitrile + 2 H2O <=> Indole-3-acetate + Ammonia (R03093, EC 3.5.5.1). Catalysed by nitrilase: V865_006675.
* L-Tryptophan <=> Indolepyruvate. L-Tryptophan + 2-Oxoglutarate <=> Indolepyruvate + L-Glutamate (R00684, EC 2.6.1.27). Catalysed by tryptophan aminotransferase: V865_005006 (91103807).
* L-Formylkynurenine <=> Formylanthranilate. L-Formylkynurenine + H2O <=> Formylanthranilate + L-Alanine (R03936, EC 3.7.1.3). Catalysed by kynureninase: V865_007326.
* Anthranilate <=> L-Kynurenine. L-Kynurenine + H2O <=> Anthranilate + L-Alanine (R00987, EC 3.7.1.3). Catalysed by kynureninase: V865_007326.
* L-Kynurenine <=> 4-(2-Aminophenyl)-2,4-dioxobutanoate. L-Kynurenine + 2-Oxoglutarate <=> 4-(2-Aminophenyl)-2,4-dioxobutanoate + L-Glutamate (R01956, EC 2.6.1.7). Catalysed by kynurenine aminotransferase: V865_000769 (91099573).
* 3-Hydroxyanthranilate <=> Cinnavalininate. 2 3-Hydroxyanthranilate + 4 Oxygen <=> Cinnavalininate + 2 Superoxide + 2 Hydrogen peroxide + 2 H+ (R02670, EC 1.11.1.6). Catalysed by catalase: V865_003460, V865_006927, V865_007936, V865_008515.
* Nicotinate D-ribonucleotide <=> Nicotinate. Nicotinate D-ribonucleotide + Diphosphate + ADP + Orthophosphate <=> Nicotinate + 5-Phospho-alpha-D-ribose 1-diphosphate + ATP + H2O + H+ (R01724, EC 6.3.4.21). Catalysed by nicotinate phosphoribosyltransferase: V865_002807 (91101611).
* Nicotinate <=> Nicotinamide. Nicotinamide + H2O <=> Nicotinate + Ammonia (R01268, EC 3.5.1.19). Catalysed by nicotinamidase: V865_006582 (91105383).
* Nicotinate D-ribonucleotide <=> Deamino-NAD+. Deamino-NAD+ + H2O <=> AMP + Nicotinate D-ribonucleotide (R03004, EC 3.6.1.22). Catalysed by NAD+ diphosphatase: V865_000307 (91099111).
* Nicotinate D-ribonucleotide <=> Nicotinate D-ribonucleoside. Nicotinate D-ribonucleotide + H2O <=> Nicotinate D-ribonucleoside + Orthophosphate (R03346, EC 3.1.3.5). Catalysed by 5'-nucleotidase: V865_004613.
* Nicotinate D-ribonucleotide <=> Nicotinate D-ribonucleoside. Nicotinate D-ribonucleotide + ADP <=> Nicotinate D-ribonucleoside + ATP (R03347, EC 2.7.1.173). Catalysed by nicotinamide/nicotinate riboside kinase: V865_001854 (91100658).
* NAD+ <=> NADP+. ATP + NAD+ <=> ADP + NADP+ (R00104, EC 2.7.1.23). Catalysed by NAD+ kinase: V865_001732 (91100536).
* NAD+ <=> Nicotinamide. NAD+ + Histone N6-acetyl-L-lysine + H2O <=> Nicotinamide + Histone-L-lysine + O-Acetyl-ADP-ribose + H+ (R10633, EC 2.3.1.286). Catalysed by NAD-dependent protein deacetylase SIR2: V865_001104 (91099908), V865_001942 (91100746), V865_005564 (91104365); NAD-dependent protein deacetylase/lipoamidase sirtuin 4: V865_001957 (91100761).
* NAD+ <=> Nicotinamide. NAD+ + Protein N6-acetyl-L-lysine + H2O <=> Nicotinamide + Protein lysine + O-Acetyl-ADP-ribose + H+ (R10634, EC 2.3.1.286). Catalysed by NAD-dependent protein deacetylase SIR2: V865_001104, V865_001942, V865_005564; NAD-dependent protein deacetylase/lipoamidase sirtuin 4: V865_001957.
* dGDP <=> dGTP. dGTP + Pyruvate <=> dGDP + Phosphoenolpyruvate (R01858, EC 2.7.1.40). Catalysed by pyruvate kinase: V865_005157.
* dGDP <=> dGMP. ATP + dGMP <=> ADP + dGDP (R02090, EC 2.7.4.8). Catalysed by guanylate kinase: V865_007229.
* dCDP <=> dCMP. ATP + dCMP <=> ADP + dCDP (R01665, EC 2.7.4.14). Catalysed by UMP-CMP kinase: V865_004940.
* Links Enzyme N6-(lipoyl)lysine + 4-Methyl-2-oxopentanoate and [Dihydrolipoyllysine-residue (2-methylpropanoyl)transferase] S-(3-methylbutanoyl)dihydrolipoyllysine. 4-Methyl-2-oxopentanoate + Enzyme N6-(lipoyl)lysine <=> [Dihydrolipoyllysine-residue (2-methylpropanoyl)transferase] S-(3-methylbutanoyl)dihydrolipoyllysine + CO2 (R01702, EC 1.2.4.4). Catalysed by 2-oxoisovalerate dehydrogenase E1 component subunit alpha: V865_002568; 2-oxoisovalerate dehydrogenase E1 component subunit beta: V865_001195.
* Formate <=> CO2. Formate + NAD+ <=> H+ + CO2 + NADH (R00519, EC 1.17.1.9). Catalysed by formate dehydrogenase: V865_007434 (91106235).
* 4-Guanidinobutanamide <=> 4-Guanidinobutanoate. 4-Guanidinobutanamide + H2O <=> 4-Guanidinobutanoate + Ammonia (R03180, EC 3.5.1.4). Catalysed by amidase: V865_001467, V865_002362, V865_004849, V865_005105, V865_005291, V865_007496, V865_008286.
* D-Arginine <=> 5-Guanidino-2-oxopentanoate. D-Arginine + H2O + Oxygen <=> 5-Guanidino-2-oxopentanoate + Ammonia + Hydrogen peroxide (R02923, EC 1.4.3.3). Catalysed by D-amino-acid oxidase: V865_000028, V865_000711, V865_002113, V865_006344.
* Pyridoxal phosphate <=> Pyridoxamine phosphate. Pyridoxamine phosphate + H2O + Oxygen <=> Pyridoxal phosphate + Ammonia + Hydrogen peroxide (R00277, EC 1.4.3.5). Catalysed by pyridoxamine 5'-phosphate oxidase: V865_005653, V865_006876.
* Pyridoxamine phosphate <=> Pyridoxamine. ATP + Pyridoxamine <=> ADP + Pyridoxamine phosphate (R02493, EC 2.7.1.35). Catalysed by pyridoxine kinase: V865_001181.
* Pyridoxamine phosphate <=> Pyridoxamine. Pyridoxamine + Orthophosphate <=> Pyridoxamine phosphate + H2O (R02494, EC 3.1.3.74). Catalysed by pyridoxal phosphate phosphatase PHOSPHO2: V865_001772.
* D-Gluconic acid <=> D-Glucono-1,5-lactone. D-Glucono-1,5-lactone + H2O <=> D-Gluconic acid (R01519, EC 3.1.1.17). Catalysed by gluconolactonase: V865_003415, V865_003958, V865_005621.
* D-Gluconic acid <=> 6-Phospho-D-gluconate. ATP + D-Gluconic acid <=> ADP + 6-Phospho-D-gluconate (R01737, EC 2.7.1.12). Catalysed by gluconokinase: V865_005961 (91104762).
* 2-Dehydro-3-deoxy-D-gluconate <=> (4S)-4,6-Dihydroxy-2,5-dioxohexanoate. 2-Dehydro-3-deoxy-D-gluconate + NAD+ <=> (4S)-4,6-Dihydroxy-2,5-dioxohexanoate + NADH + H+ (R01542, EC 1.1.1.127). Catalysed by 2-dehydro-3-deoxy-D-gluconate 5-dehydrogenase: V865_000831 (91099635).
* O-Phospho-L-serine <=> L-Cysteine. O-Phospho-L-serine + Hydrogen sulfide <=> L-Cysteine + Orthophosphate (R07274, EC 2.5.1.47). Catalysed by cysteine synthase: V865_002560, V865_003942.
* Thiamine <=> 5-(2-Hydroxyethyl)-4-methylthiazole + 4-Amino-5-hydroxymethyl-2-methylpyrimidine. Thiamine + H2O <=> 4-Amino-5-hydroxymethyl-2-methylpyrimidine + 5-(2-Hydroxyethyl)-4-methylthiazole + H+ (R02133, EC 3.5.99.2). Catalysed by hydroxymethylpyrimidine/phosphomethylpyrimidine kinase / thiaminase: V865_000057.
* 4-Amino-5-aminomethyl-2-methylpyrimidine <=> 4-Amino-5-hydroxymethyl-2-methylpyrimidine. 4-Amino-5-aminomethyl-2-methylpyrimidine + H2O <=> 4-Amino-5-hydroxymethyl-2-methylpyrimidine + Ammonia (R09993, EC 3.5.99.2). Catalysed by hydroxymethylpyrimidine/phosphomethylpyrimidine kinase / thiaminase: V865_000057.
* Androstenedione <=> 5alpha-Androstane-3,17-dione. 5alpha-Androstane-3,17-dione + NADP+ <=> Androstenedione + NADPH + H+ (R10242, EC 1.3.1.22). Catalysed by 3-oxo-5-alpha-steroid 4-dehydrogenase 1: V865_001154.
* Estrone <=> Estradiol-17beta. Estradiol-17beta + NAD+ <=> Estrone + NADH + H+ (R02352, EC 1.1.1.62). Catalysed by 17beta-estradiol 17-dehydrogenase / very-long-chain 3-oxoacyl-CoA reductase: V865_001257 (91100061).
* Estriol <=> 16alpha-Hydroxyestrone. Estriol + NAD+ <=> 16alpha-Hydroxyestrone + NADH + H+ (R04681, EC 1.1.1.62). Catalysed by 17beta-estradiol 17-dehydrogenase / very-long-chain 3-oxoacyl-CoA reductase: V865_001257.
* Estriol <=> 16alpha-Hydroxyestrone. Estriol + NADP+ <=> 16alpha-Hydroxyestrone + NADPH + H+ (R04682, EC 1.1.1.62). Catalysed by 17beta-estradiol 17-dehydrogenase / very-long-chain 3-oxoacyl-CoA reductase: V865_001257.
* Estrone <=> Estradiol-17beta. Estradiol-17beta + NADP+ <=> Estrone + NADPH + H+ (R02353, EC 1.1.1.62). Catalysed by 17beta-estradiol 17-dehydrogenase / very-long-chain 3-oxoacyl-CoA reductase: V865_001257.
* dTMP <=> dTDP. dTDP + H2O <=> dTMP + Orthophosphate (R02092, EC 3.6.1.5). Catalysed by Golgi apyrase: V865_004967.
* dTDP <=> dTTP. dTTP + H2O <=> dTDP + Orthophosphate (R02095, EC 3.6.1.5). Catalysed by Golgi apyrase: V865_004967.
* Thymidine <=> dTMP. dTMP + H2O <=> Thymidine + Orthophosphate (R01569, EC 3.1.3.5, 3.1.3.89). Catalysed by 5'-nucleotidase: V865_004613; 5'-deoxynucleotidase: V865_006206.
* 8-Amino-7-oxononanoate <=> 7,8-Diaminononanoate. Spermidine + 8-Amino-7-oxononanoate <=> N-(3-Aminopropyl)-4-aminobutanal + 7,8-Diaminononanoate (R13517, EC 2.6.1.127). Catalysed by bifunctional dethiobiotin synthetase / spermidine---8-amino-7-oxononanoate transaminase: V865_008546.
* 7,8-Diaminononanoate <=> 8-Amino-7-(carboxyamino)nonanoate. 7,8-Diaminononanoate + CO2 <=> 8-Amino-7-(carboxyamino)nonanoate (R12933, EC 6.3.3.3). Catalysed by bifunctional dethiobiotin synthetase / spermidine---8-amino-7-oxononanoate transaminase: V865_008546.
* Biotin <=> Biotinyl-5'-AMP. ATP + Biotin <=> Diphosphate + Biotinyl-5'-AMP (R01074, EC 6.3.4.10, 6.3.4.11, 6.3.4.15, 6.3.4.9). Catalysed by biotin---protein ligase: V865_003815 (91102617).
* Biotinyl-5'-AMP <=> Holo-[carboxylase]. Biotinyl-5'-AMP + Apo-[carboxylase] <=> AMP + Holo-[carboxylase] (R05145, EC 6.3.4.10, 6.3.4.11, 6.3.4.15, 6.3.4.9). Catalysed by biotin---protein ligase: V865_003815.
* Urea <=> Urea-1-carboxylate. ATP + Urea + HCO3- <=> ADP + Orthophosphate + Urea-1-carboxylate (R00774, EC 6.3.4.6). Catalysed by urea/guanidine carboxylase: V865_002679 (91101483).
* Urea <=> HCO3-. Urea + 2 H2O <=> HCO3- + 2 Ammonia (R13420, EC 3.5.1.5). Catalysed by urease: V865_006923 (91105724).
* HCO3- <=> CO2. HCO3- + H+ <=> CO2 + H2O (R10092, EC 4.2.1.1). Catalysed by carbonic anhydrase: V865_001291 (91100095), V865_002026 (91100830), V865_007352 (91106153), V865_007850 (91106651).
* Starch <=> alpha-D-Glucose. Starch + H2O <=> D-Glucose + Starch (R01790, EC 3.2.1.3). Catalysed by glucoamylase: V865_002569.
* Starch <=> Dextrin. Starch <=> Dextrin + Maltose (R02112, EC 3.2.1.1). Catalysed by alpha-amylase: V865_001928 (91100732).
* Maltodextrin <=> Maltose. Maltodextrin + H2O <=> Maltose (R11262, EC 3.2.1.1). Catalysed by alpha-amylase: V865_001928.
* Maltose <=> D-Glucose. Maltose + H2O <=> 2 D-Glucose (R00028, EC 3.2.1.20). Catalysed by alpha-glucosidase: V865_003442, V865_006871, V865_007265.
* Tetrahydrobiopterin <=> 7,8-Dihydrobiopterin. Tetrahydrobiopterin + NADP+ <=> 7,8-Dihydrobiopterin + NADPH + H+ (R11765, EC 1.5.1.3). Catalysed by dihydrofolate reductase: V865_005603.
* Naringenin 7-O-beta-D-glucoside <=> Naringin. Naringin + H2O <=> Naringenin 7-O-beta-D-glucoside + beta-L-Rhamnose (R13064, EC 3.2.1.40). Catalysed by alpha-L-rhamnosidase: V865_000038, V865_006354.
* Naringenin <=> Naringenin 7-O-beta-D-glucoside. Naringenin 7-O-beta-D-glucoside + H2O <=> Naringenin + beta-D-Glucose (R13081, EC 3.2.1.21). Catalysed by beta-glucosidase: V865_000317, V865_000505, V865_002490, V865_006814, V865_007590.
* Tyramine <=> 4-Hydroxyphenylacetaldehyde. Tyramine + H2O + Oxygen <=> 4-Hydroxyphenylacetaldehyde + Ammonia + Hydrogen peroxide (R02382, EC 1.4.3.21). Catalysed by primary-amine oxidase: V865_000004, V865_000198, V865_000372, V865_005104, V865_005290, V865_008344.
* Very-long-chain acyl-CoA <=> Very-long-chain trans-2,3-dehydroacyl-CoA. Very-long-chain acyl-CoA + NADP+ <=> Very-long-chain trans-2,3-dehydroacyl-CoA + NADPH + H+ (R10828, EC 1.3.1.93). Catalysed by very-long-chain enoyl-CoA reductase: V865_002593 (91101397).
* 1,3-Diaminopropane <=> 3-Aminopropanal. 1,3-Diaminopropane + Oxygen + H2O <=> 3-Aminopropanal + Ammonia + Hydrogen peroxide (R03139, EC 1.4.3.21). Catalysed by primary-amine oxidase: V865_000004, V865_000198, V865_000372, V865_005104, V865_005290, V865_008344.
* (S)-4-Hydroxymandelonitrile <=> Dhurrin. Dhurrin + H2O <=> (S)-4-Hydroxymandelonitrile + beta-D-Glucose (R10035, EC 3.2.1.21). Catalysed by beta-glucosidase: V865_002471; beta-glucosidase: V865_000317, V865_000505, V865_002490, V865_006814, V865_007590.
* Sphinganine <=> Sphinganine 1-phosphate. ATP + Sphinganine <=> ADP + Sphinganine 1-phosphate (R02976, EC 2.7.1.91). Catalysed by sphingosine kinase: V865_002942.
* Sphinganine 1-phosphate <=> Ethanolamine phosphate. Sphinganine 1-phosphate <=> Ethanolamine phosphate + Hexadecanal (R02464, EC 4.1.2.27). Catalysed by sphinganine-1-phosphate aldolase: V865_007238.
* Sphinganine <=> Dihydroceramide. Dihydroceramide + H2O <=> Fatty acid + Sphinganine (R06518, EC 3.5.1.23). Catalysed by dihydroceramidase: V865_002810 (91101614).
* Dihydroceramide <=> Phytoceramide. Dihydroceramide + 2 Ferrocytochrome b5 + Oxygen + 2 H+ <=> Phytoceramide + 2 Ferricytochrome b5 + H2O (R06526, EC 1.14.18.5). Catalysed by sphinganine C4-monooxygenase: V865_008169 (91106970).
* Sphinganine <=> Phytosphingosine. Sphinganine + 2 Ferrocytochrome b5 + Oxygen + 2 H+ <=> Phytosphingosine + 2 Ferricytochrome b5 + H2O (R06525, EC 1.14.18.5). Catalysed by sphinganine C4-monooxygenase: V865_008169.
* Phytosphingosine <=> Phytoceramide. C26-CoA + Phytosphingosine <=> CoA + Phytoceramide (R06527, EC 2.3.1.297). Catalysed by very-long-chain ceramide synthase: V865_000471, V865_008466.
* N-Acylsphingosine <=> Sphingomyelin. Sphingomyelin + H2O <=> N-Acylsphingosine + Choline phosphate (R02541, EC 3.1.4.12). Catalysed by sphingomyelin phosphodiesterase: V865_000012 (91098816); sphingomyelin phosphodiesterase 2: V865_003938 (91102740).
* S-(Hydroxymethyl)glutathione <=> S-Formylglutathione. S-(Hydroxymethyl)glutathione + NAD+ <=> S-Formylglutathione + NADH + H+ (R06983, EC 1.1.1.284). Catalysed by S-(hydroxymethyl)glutathione dehydrogenase / alcohol dehydrogenase: V865_007863.
* S-Formylglutathione <=> Formate. S-Formylglutathione + H2O <=> Formate + Glutathione (R00527, EC 3.1.2.12). Catalysed by S-formylglutathione hydrolase: V865_007704 (91106505).
* Dopamine <=> 3,4-Dihydroxyphenylacetaldehyde. Dopamine + H2O + Oxygen <=> 3,4-Dihydroxyphenylacetaldehyde + Ammonia + Hydrogen peroxide (R04300, EC 1.4.3.21). Catalysed by primary-amine oxidase: V865_000004, V865_000198, V865_000372, V865_005104, V865_005290, V865_008344.
* 5-Oxoproline <=> L-Glutamate. ATP + 5-Oxoproline + 2 H2O <=> ADP + Orthophosphate + L-Glutamate (R00251, EC 3.5.2.9). Catalysed by 5-oxoprolinase (ATP-hydrolysing): V865_001885 (91100689), V865_002753 (91101557), V865_007671 (91106472), V865_007938 (91106739).
* Propanoate <=> Propanoyl-CoA. ATP + Propanoate + CoA <=> AMP + Diphosphate + Propanoyl-CoA (R00925, EC 6.2.1.1). Catalysed by acetyl-CoA synthetase: V865_006499.
* Propanoate <=> Propanoyl phosphate. ATP + Propanoate <=> ADP + Propanoyl phosphate (R01353, EC 2.7.2.1). Catalysed by acetate kinase: V865_003145.
* D-Tagatose 6-phosphate <=> D-Tagatose 1,6-bisphosphate. D-Tagatose 6-phosphate + ATP <=> D-Tagatose 1,6-bisphosphate + ADP (R03236, EC 2.7.1.11). Catalysed by 6-phosphofructokinase 1: V865_005727.
* D-Tagatose 6-phosphate <=> D-Tagatose 1,6-bisphosphate. CTP + D-Tagatose 6-phosphate <=> CDP + D-Tagatose 1,6-bisphosphate (R03237, EC 2.7.1.11). Catalysed by 6-phosphofructokinase 1: V865_005727.
* D-Tagatose 6-phosphate <=> D-Tagatose 1,6-bisphosphate. UTP + D-Tagatose 6-phosphate <=> UDP + D-Tagatose 1,6-bisphosphate (R03238, EC 2.7.1.11). Catalysed by 6-phosphofructokinase 1: V865_005727.
* D-Tagatose 6-phosphate <=> D-Tagatose 1,6-bisphosphate. ITP + D-Tagatose 6-phosphate <=> IDP + D-Tagatose 1,6-bisphosphate (R03239, EC 2.7.1.11). Catalysed by 6-phosphofructokinase 1: V865_005727.
* myo-Inositol 4-phosphate <=> myo-Inositol. myo-Inositol 4-phosphate + H2O <=> myo-Inositol + Orthophosphate (R01186, EC 3.1.3.25). Catalysed by myo-inositol-1(or 4)-monophosphatase: V865_002653, V865_005371.
* D-myo-Inositol 1,4,5-trisphosphate <=> 1D-myo-Inositol 1,4,5,6-tetrakisphosphate. ATP + D-myo-Inositol 1,4,5-trisphosphate <=> ADP + 1D-myo-Inositol 1,4,5,6-tetrakisphosphate (R05800, EC 2.7.1.151). Catalysed by inositol-polyphosphate multikinase: V865_004663.
* 1D-myo-Inositol 1,4,5,6-tetrakisphosphate <=> 1D-myo-Inositol 1,3,4,5,6-pentakisphosphate. ATP + 1D-myo-Inositol 1,4,5,6-tetrakisphosphate <=> ADP + 1D-myo-Inositol 1,3,4,5,6-pentakisphosphate (R05801, EC 2.7.1.151). Catalysed by inositol-polyphosphate multikinase: V865_004663.
* Glycerone <=> Glycerol. Glycerol + NADP+ <=> Glycerone + NADPH + H+ (R01039, EC 1.1.1.156). Catalysed by glycerol 2-dehydrogenase (NADP+): V865_003054 (91101858).
* 4-Aminobutyraldehyde <=> 4-Aminobutanoate. 4-Aminobutyraldehyde + NADP+ + H2O <=> 4-Aminobutanoate + NADPH + H+ (R01986, EC 1.2.1.3). Catalysed by aldehyde dehydrogenase (NAD+): V865_000009, V865_000375, V865_004596, V865_005263; aldehyde dehydrogenase family 7 member A1: V865_006598.
* 4-Aminobutyraldehyde <=> 4-Aminobutanoate. 4-Aminobutyraldehyde + NAD+ + H2O <=> 4-Aminobutanoate + NADH + H+ (R02549, EC 1.2.1.3). Catalysed by aldehyde dehydrogenase (NAD+): V865_000009, V865_000375, V865_004596, V865_005263; aldehyde dehydrogenase family 7 member A1: V865_006598.
* N-Methylputrescine <=> 1-Methylpyrrolinium. N-Methylputrescine + Oxygen + H+ <=> 1-Methylpyrrolinium + Hydrogen peroxide + Ammonia (R04027, EC 1.4.3.21). Catalysed by primary-amine oxidase: V865_000004, V865_000198, V865_000372, V865_005104, V865_005290, V865_008344.
* 5-Hydroxy-L-tryptophan <=> 5-Hydroxyindolepyruvate. 5-Hydroxy-L-tryptophan + 2-Oxoglutarate <=> 5-Hydroxyindolepyruvate + L-Glutamate (R02700, EC 2.6.1.27). Catalysed by tryptophan aminotransferase: V865_005006.
* 5-Hydroxy-L-tryptophan <=> 5-Hydroxy-N-formylkynurenine. 5-Hydroxy-L-tryptophan + Oxygen <=> 5-Hydroxy-N-formylkynurenine (R02702, EC 1.13.11.52). Catalysed by indoleamine 2,3-dioxygenase: V865_007452.
* 3,4-Dihydroxymandelaldehyde <=> 3,4-Dihydroxyphenylethyleneglycol. 3,4-Dihydroxyphenylethyleneglycol + NAD+ <=> 3,4-Dihydroxymandelaldehyde + NADH + H+ (R04880, EC 1.1.1.1). Catalysed by S-(hydroxymethyl)glutathione dehydrogenase / alcohol dehydrogenase: V865_007863; alcohol dehydrogenase, propanol-preferring: V865_000158.
* L-Glutamate 5-semialdehyde <=> L-Glutamate. L-Glutamate 5-semialdehyde + NAD+ + H2O <=> L-Glutamate + NADH + H+ (R00245, EC 1.2.1.88). Catalysed by 1-pyrroline-5-carboxylate dehydrogenase: V865_006913.
* 3'-Phosphoadenylyl sulfate <=> Adenylyl sulfate. 3'-Phosphoadenylyl sulfate + H2O <=> Adenylyl sulfate + Orthophosphate (R00508, EC 3.1.3.7). Catalysed by 3'(2'), 5'-bisphosphate nucleotidase: V865_001109 (91099913).
* Arabinan <=> L-Arabinose. Arabinan + H2O <=> Arabinan + L-Arabinose (R01762, EC 3.2.1.55). Catalysed by alpha-L-arabinofuranosidase: V865_007842 (91106643).
* UDP-alpha-D-galactose <=> alpha-D-Galactosyl-(1->3)-1D-myo-inositol. UDP-alpha-D-galactose + myo-Inositol <=> UDP + alpha-D-Galactosyl-(1->3)-1D-myo-inositol (R01192, EC 2.4.1.123). Catalysed by inositol 3-alpha-galactosyltransferase: V865_008389 (91107190).
* Raffinose <=> Melibiose. Raffinose + H2O <=> Melibiose + D-Fructose (R02410, EC 3.2.1.26). Catalysed by beta-fructofuranosidase: V865_007416.
* Stachyose <=> D-Gal alpha 1->6D-Gal alpha 1->6D-Glucose. Stachyose + H2O <=> D-Gal alpha 1->6D-Gal alpha 1->6D-Glucose + D-Fructose (R03635, EC 3.2.1.26). Catalysed by beta-fructofuranosidase: V865_007416.
* 1-Alkyl-2-acylglycerol <=> 1-Alkyl-2-acylglycerophosphoethanolamine. CDP-ethanolamine + 1-Alkyl-2-acylglycerol <=> CMP + 1-Alkyl-2-acylglycerophosphoethanolamine (R06364, EC 2.7.8.1). Catalysed by ethanolaminephosphotransferase: V865_006245.
* sn-Glycerol 3-phosphate <=> Glycerone phosphate. sn-Glycerol 3-phosphate + NAD+ <=> Glycerone phosphate + NADH + H+ (R00842, EC 1.1.1.8). Catalysed by glycerol-3-phosphate dehydrogenase (NAD+): V865_000836 (91099640), V865_007573 (91106374).
* sn-Glycerol 3-phosphate <=> Glycerol. ATP + Glycerol <=> ADP + sn-Glycerol 3-phosphate (R00847, EC 2.7.1.30). Catalysed by glycerol kinase: V865_002959 (91101763).
* sn-Glycerol 3-phosphate <=> Glycerone phosphate. sn-Glycerol 3-phosphate + FAD <=> Glycerone phosphate + FADH2 (R00848, EC 1.1.5.3). Catalysed by glycerol-3-phosphate dehydrogenase: V865_007356 (91106157).
* 2-Acetyl-1-alkyl-sn-glycero-3-phosphocholine <=> 1-Organyl-2-lyso-sn-glycero-3-phosphocholine. Acetyl-CoA + 1-Organyl-2-lyso-sn-glycero-3-phosphocholine <=> CoA + 2-Acetyl-1-alkyl-sn-glycero-3-phosphocholine (R03437, EC 2.3.1.67). Catalysed by lysophospholipid acyltransferase: V865_001122.
* 2-Acetyl-1-alkyl-sn-glycero-3-phosphocholine <=> 1-Organyl-2-lyso-sn-glycero-3-phosphocholine. 2-Acetyl-1-alkyl-sn-glycero-3-phosphocholine + H2O <=> 1-Organyl-2-lyso-sn-glycero-3-phosphocholine + Acetate (R04452, EC 3.1.1.47). Catalysed by platelet-activating factor acetylhydrolase: V865_000205 (91099009), V865_004310 (91103111); platelet-activating factor acetylhydrolase IB subunit alpha: V865_002967 (91101771).
* 1,2-Diacyl-sn-glycerol <=> Triacylglycerol. Phospholipid + 1,2-Diacyl-sn-glycerol <=> Lysophospholipid + Triacylglycerol (R05333, EC 2.3.1.158). Catalysed by phospholipid:diacylglycerol acyltransferase: V865_001290 (91100094).
* 1,2-Diacyl-sn-glycerol <=> Phosphatidate. CTP + 1,2-Diacyl-sn-glycerol <=> CDP + Phosphatidate (R09944, EC 2.7.1.174). Catalysed by diacylglycerol kinase (CTP): V865_006668 (91105469).
* N-Acetyl-D-glucosamine 6-phosphate <=> D-Glucosamine 6-phosphate. N-Acetyl-D-glucosamine 6-phosphate + H2O <=> D-Glucosamine 6-phosphate + Acetate (R02059, EC 3.5.1.25). Catalysed by N-acetylglucosamine-6-phosphate deacetylase: V865_007518 (91106319).
* cis-4-Hydroxy-D-proline <=> 1-Pyrroline-4-hydroxy-2-carboxylate. cis-4-Hydroxy-D-proline + Oxygen <=> 1-Pyrroline-4-hydroxy-2-carboxylate + Hydrogen peroxide (R04221, EC 1.4.3.3). Catalysed by D-amino-acid oxidase: V865_000028, V865_000711, V865_002113, V865_006344.
* 3-(Methylthio)propanoate <=> 1,2-Dihydroxy-5-(methylthio)pent-1-en-3-one. 1,2-Dihydroxy-5-(methylthio)pent-1-en-3-one + Oxygen <=> 3-(Methylthio)propanoate + Formate + CO (R07363, EC 1.13.11.53). Catalysed by 1,2-dihydroxy-3-keto-5-methylthiopentene dioxygenase: V865_004134.
* 1-Aminocyclopropane-1-carboxylate <=> 2-Oxobutanoate. 1-Aminocyclopropane-1-carboxylate + H2O <=> 2-Oxobutanoate + Ammonia (R00997, EC 3.5.99.7). Catalysed by 1-aminocyclopropane-1-carboxylate deaminase: V865_008648 (91107449).
* Phytic acid <=> 1-Diphosinositol pentakisphosphate. ATP + Phytic acid <=> ADP + 1-Diphosinositol pentakisphosphate (R05799, EC 2.7.4.24). Catalysed by inositol-hexakisphosphate/diphosphoinositol-pentakisphosphate 1-kinase: V865_000567 (91099371).
* 1-Diphosinositol pentakisphosphate <=> 1D-myo-Inositol 1,5-bis(diphosphate) 2,3,4,6-tetrakisphosphate. ATP + 1-Diphosinositol pentakisphosphate <=> ADP + 1D-myo-Inositol 1,5-bis(diphosphate) 2,3,4,6-tetrakisphosphate (R10548, EC 2.7.4.21). Catalysed by inositol-hexakisphosphate 5-kinase: V865_007876 (91106677).
* Phytic acid <=> 5-PP-InsP5. ATP + Phytic acid <=> ADP + 5-PP-InsP5 (R09087, EC 2.7.4.21). Catalysed by inositol-hexakisphosphate 5-kinase: V865_007876.
* 5-PP-InsP5 <=> 1D-myo-Inositol 1,5-bis(diphosphate) 2,3,4,6-tetrakisphosphate. ATP + 5-PP-InsP5 <=> ADP + 1D-myo-Inositol 1,5-bis(diphosphate) 2,3,4,6-tetrakisphosphate (R08964, EC 2.7.4.24). Catalysed by inositol-hexakisphosphate/diphosphoinositol-pentakisphosphate 1-kinase: V865_000567.
* 1-Acylglycerol <=> 1,2-Diacyl-sn-glycerol. Acyl-CoA + 1-Acylglycerol <=> CoA + 1,2-Diacyl-sn-glycerol (R03755, EC 2.3.1.22). Catalysed by 2-acylglycerol O-acyltransferase 2: V865_004984 (91103785).
* 1-Acylglycerol <=> 1,2-Diacyl-sn-glycerol. 2,3-Dehydroacyl-CoA + 1-Acylglycerol <=> CoA + 1,2-Diacyl-sn-glycerol (R03756, EC 2.3.1.22). Catalysed by 2-acylglycerol O-acyltransferase 2: V865_004984.
* Pectate <=> D-Galacturonate. Pectate + H2O <=> D-Galacturonate + Pectate (R01982, EC 3.2.1.67). Catalysed by galacturan 1,4-alpha-galacturonidase: V865_007686.
* Phosphatidylethanolamine <=> Phosphatidate. Phosphatidylethanolamine + H2O <=> Ethanolamine + Phosphatidate (R02051, EC 3.1.4.4). Catalysed by phospholipase D1/2: V865_002237, V865_002686.
* CDP-diacylglycerol <=> Phosphatidylglycerophosphate. CDP-diacylglycerol + sn-Glycerol 3-phosphate <=> CMP + Phosphatidylglycerophosphate (R01801, EC 2.7.8.5). Catalysed by CDP-diacylglycerol---glycerol-3-phosphate 3-phosphatidyltransferase: V865_007437 (91106238).
* Phosphatidylglycerophosphate <=> Phosphatidylglycerol. Phosphatidylglycerophosphate + H2O <=> Phosphatidylglycerol + Orthophosphate (R02029, EC 3.1.3.27). Catalysed by phosphatidylglycerophosphatase: V865_007499 (91106300).
* CDP-diacylglycerol + Phosphatidylglycerol <=> Cardiolipin. Phosphatidylglycerol + CDP-diacylglycerol <=> Cardiolipin + CMP (R02030, EC 2.7.8.41). Catalysed by cardiolipin synthase (CMP-forming): V865_007766 (91106567).
* D-Glucose 6-phosphate <=> D-Glucose. ATP + D-Glucose <=> ADP + D-Glucose 6-phosphate (R00299, EC 2.7.1.1). Catalysed by hexokinase: V865_006846, V865_008188.
* D-Glucose 6-phosphate <=> D-Fructose 6-phosphate (R00771, EC 5.3.1.9). Catalysed by glucose-6-phosphate isomerase: V865_008115.
* D-Glucose 6-phosphate <=> 1D-myo-Inositol 3-phosphate (R07324, EC 5.5.1.4). Catalysed by myo-inositol-1-phosphate synthase: V865_003791 (91102594).
* D-Ornithine <=> 5-Amino-2-oxopentanoic acid. D-Ornithine + H2O + Oxygen <=> 5-Amino-2-oxopentanoic acid + Ammonia + Hydrogen peroxide (R02457, EC 1.4.3.3). Catalysed by D-amino-acid oxidase: V865_000028, V865_000711, V865_002113, V865_006344.
* D-Ornithine <=> D-Arginine. D-Arginine + H2O <=> D-Ornithine + Urea (R02458, EC 3.5.3.10). Catalysed by guanidinobutyrase / D-arginase: V865_000740 (91099544), V865_008343 (91107144).
* Glutathione <=> Cys-Gly. Glutathione + H2O <=> Cys-Gly + L-Glutamate (R00494, EC 3.4.19.13). Catalysed by gamma-glutamyltranspeptidase / glutathione hydrolase: V865_001979 (91100783), V865_007508 (91106309); gamma-glutamyltranspeptidase / glutathione hydrolase / leukotriene-C4 hydrolase: V865_006066 (91104867).
* Cys-Gly <=> Glycine + L-Cysteine. Cys-Gly + H2O <=> L-Cysteine + Glycine (R00899, EC 3.4.13.-). Catalysed by Cys-Gly metallodipeptidase DUG1: V865_001012 (91099816).
* Glutathione <=> (5-L-Glutamyl)-L-amino acid. Glutathione + L-Amino acid <=> Cys-Gly + (5-L-Glutamyl)-L-amino acid (R01262, EC 2.3.2.2). Catalysed by gamma-glutamyltranspeptidase / glutathione hydrolase: V865_001979, V865_007508; gamma-glutamyltranspeptidase / glutathione hydrolase / leukotriene-C4 hydrolase: V865_006066.
* Glutathione <=> R-S-Glutathione. RX + Glutathione <=> Halide + R-S-Glutathione (R03522, EC 2.5.1.18). Catalysed by glutathione S-transferase: V865_001487 (91100291), V865_003992 (91102794), V865_005899 (91104700), V865_006648 (91105449), V865_007833 (91106634).
* R-S-Glutathione <=> R-S-Cysteinylglycine. R-S-Glutathione + H2O <=> R-S-Cysteinylglycine + L-Glutamate (R03916, EC 2.3.2.2). Catalysed by gamma-glutamyltranspeptidase / glutathione hydrolase: V865_001979, V865_007508; gamma-glutamyltranspeptidase / glutathione hydrolase / leukotriene-C4 hydrolase: V865_006066.
* R-S-Cysteinylglycine <=> S-Substituted L-cysteine. R-S-Cysteinylglycine + H2O <=> S-Substituted L-cysteine + Glycine (R04951, EC 3.4.13.-). Catalysed by Cys-Gly metallodipeptidase DUG1: V865_001012.
* Glutathione disulfide <=> Glutathione. 2 Glutathione + NADP+ <=> Glutathione disulfide + NADPH + H+ (R00115, EC 1.8.1.7). Catalysed by glutathione reductase (NADPH): V865_002380 (91101184).
* Glutathione <=> 5-Oxoproline + Cys-Gly. Glutathione <=> Cys-Gly + 5-Oxoproline (R11861, EC 4.3.2.7). Catalysed by glutathione-specific gamma-glutamylcyclotransferase: V865_006834 (91105635).
* Glutathione disulfide <=> Glutathione. 2 Glutathione + ROOH <=> Glutathione disulfide + H2O + ROH (R12578, EC 1.11.1.27). Catalysed by glutaredoxin/glutathione-dependent peroxiredoxin: V865_007037 (91105838).
* Dolichyl diphosphate <=> Dolichyl phosphate. Dolichyl diphosphate + H2O <=> Dolichyl phosphate + Orthophosphate (R01004, EC 3.6.1.43). Catalysed by dolichyldiphosphatase: V865_003546 (91102349).
* Pyridoxal <=> Pyridoxal phosphate. Pyridoxal phosphate + H2O <=> Pyridoxal + Orthophosphate (R00173, EC 3.1.3.74). Catalysed by pyridoxal phosphate phosphatase PHOSPHO2: V865_001772.
* P1,P3-Bis(5'-adenosyl) triphosphate <=> ADP. P1,P3-Bis(5'-adenosyl) triphosphate + H2O <=> ADP + AMP (R00187, EC 3.6.1.29). Catalysed by bis(5'-adenosyl)-triphosphatase: V865_006934 (91105735).
* 4-Hydroxy-2-oxoglutarate <=> Glyoxylate. 4-Hydroxy-2-oxoglutarate <=> Pyruvate + Glyoxylate (R00470, EC 4.1.3.16). Catalysed by 4-hydroxy-2-oxoglutarate aldolase: V865_007325.
* L-Asparagine <=> L-Aspartate. L-Asparagine + H2O <=> L-Aspartate + Ammonia (R00485, EC 3.5.1.1). Catalysed by L-asparaginase: V865_007822 (91106623).
* Formamide <=> Ammonia. Formamide + H2O <=> Formate + Ammonia (R00524, EC 3.5.1.49). Catalysed by formamidase: V865_005940 (91104741).
* Nitrile <=> Ammonia. Nitrile + 2 H2O <=> Carboxylate + Ammonia (R00540, EC 3.5.5.1). Catalysed by nitrilase: V865_006675.
* L-Asparagine <=> L-Aspartate. ATP + L-Aspartate + L-Glutamine + H2O <=> AMP + Diphosphate + L-Asparagine + L-Glutamate (R00578, EC 6.3.5.4). Catalysed by asparagine synthase (glutamine-hydrolysing): V865_003678 (91102481).
* ITP <=> IDP. ITP + H2O <=> IDP + Orthophosphate (R00719, EC 3.6.1.5). Catalysed by Golgi apyrase: V865_004967.
* IDP <=> IMP. IDP + H2O <=> IMP + Orthophosphate (R00961, EC 3.6.1.5). Catalysed by Golgi apyrase: V865_004967.
* ITP <=> IMP. ITP + H2O <=> IMP + Diphosphate (R00720, EC 3.6.1.66). Catalysed by XTP/dITP diphosphohydrolase: V865_001042.
* ITP <=> IDP. ATP + IDP <=> ADP + ITP (R00722, EC 2.7.4.6). Catalysed by nucleoside-diphosphate kinase: V865_002565, V865_005838.
* Ethanol <=> Acetaldehyde. Ethanol + NADP+ <=> Acetaldehyde + NADPH + H+ (R00746, EC 1.1.1.2). Catalysed by alcohol dehydrogenase (NADP+): V865_003131, V865_003618, V865_005297, V865_005846, V865_006572.
* Ethanol <=> Acetaldehyde. Ethanol + NAD+ <=> Acetaldehyde + NADH + H+ (R00754, EC 1.1.1.1). Catalysed by S-(hydroxymethyl)glutathione dehydrogenase / alcohol dehydrogenase: V865_007863; alcohol dehydrogenase, propanol-preferring: V865_000158.
* 2-(alpha-Hydroxyethyl)thiamine diphosphate <=> Acetaldehyde. Acetaldehyde + Thiamin diphosphate <=> 2-(alpha-Hydroxyethyl)thiamine diphosphate (R00755, EC 4.1.1.1). Catalysed by pyruvate decarboxylase: V865_005748 (91104549).
* D-Sorbitol <=> D-Fructose. D-Sorbitol + NAD+ <=> D-Fructose + NADH + H+ (R00875, EC 1.1.1.14). Catalysed by L-iditol 2-dehydrogenase: V865_005726.
* Dolichyl phosphate D-mannose <=> GDP-mannose + Dolichyl phosphate. GDP-mannose + Dolichyl phosphate <=> GDP + Dolichyl phosphate D-mannose (R01009, EC 2.4.1.83). Catalysed by dolichol-phosphate mannosyltransferase: V865_008301 (91107102); dolichol phosphate-mannose biosynthesis regulatory protein: V865_005805; dolichol-phosphate mannosyltransferase subunit 3: V865_004348 (91103149).
* ADP-ribose <=> D-Ribose 5-phosphate. ADP-ribose + H2O <=> AMP + D-Ribose 5-phosphate (R01054, EC 3.6.1.13, 3.6.1.-). Catalysed by ADP-ribose diphosphatase: V865_003656 (91102459).
* L-Asparagine <=> 3-Cyano-L-alanine. L-Asparagine <=> 3-Cyano-L-alanine + H2O (R01267, EC 3.5.5.4, 4.2.1.65). Catalysed by beta-cyano-L-alanine hydratase/nitrilase: V865_002784.
* 2-Oxosuccinamate <=> Oxaloacetate. 2-Oxosuccinamate + H2O <=> Oxaloacetate + Ammonia (R00348, EC 3.5.1.3). Catalysed by omega-amidase: V865_003597.
* Acyl-[acyl-carrier protein] <=> trans-2,3-Dehydroacyl-[acyl-carrier protein]. Acyl-[acyl-carrier protein] + NADP+ <=> trans-2,3-Dehydroacyl-[acyl-carrier protein] + NADPH + H+ (R01404, EC 1.3.1.10, 1.3.1.104). Catalysed by fatty acid synthase subunit beta, fungi type: V865_000464.
* D-Xylonate <=> 2-Dehydro-3-deoxy-D-xylonate. D-Xylonate <=> 2-Dehydro-3-deoxy-D-xylonate + H2O (R02429, EC 4.2.1.82). Catalysed by xylonate dehydratase: V865_001094 (91099898), V865_001457 (91100261).

The pathway described above: Metabolic pathways - Kwoniella europaea
KEGG pathway ker01100
